KBase model GCF_000007865.1: Transport, Inner Membrane
Organism: Mycobacterium avium subsp. paratuberculosis K-10
18 reactions and 21 genes.
The model file names no subsystems; reactions are grouped by the subsystem or pathway that their identifiers have in BiGG, VMH, KEGG or MetaCyc, so a group may be only a fragment of its pathway.

- H2O [cytosol] + ATP [cytosol] + Cbl [extracellular space] -> ADP [cytosol] + Phosphate [cytosol] + H+ [cytosol] + Cbl [cytosol]. Cob(1)alamin transport via ABC system (EC 3.6.3.33), encoded by MAP_RS19105.
- H2O [cytosol] + ATP [cytosol] + Glycerol-3-phosphate [extracellular space] -> ADP [cytosol] + Phosphate [cytosol] + H+ [cytosol] + Glycerol-3-phosphate [cytosol]. ATP phosphohydrolase (glycerol-3-phosphate-importing) (EC 3.6.3.20, 7.6.2.j), encoded by MAP_RS08985.
- H2O [cytosol] + ATP [cytosol] + ethanesulfonate [extracellular space] -> ADP [cytosol] + Phosphate [cytosol] + H+ [cytosol] + ethanesulfonate [cytosol]. ethanesulfonate transport via ABC system, encoded by MAP_RS09195 and MAP_RS00740 and MAP_RS09205 and MAP_RS00735 and MAP_RS09200 and MAP_RS00730.
- H2O [cytosol] + ATP [cytosol] + Taurine [extracellular space] -> ADP [cytosol] + Phosphate [cytosol] + H+ [cytosol] + Taurine [cytosol]. ATP phosphohydrolase (taurine-importing) (EC 3.6.3.36, 3.A.1.17.-), encoded by MAP_RS09195 and MAP_RS00740 and MAP_RS09205 and MAP_RS00735 and MAP_RS09200 and MAP_RS00730.
- H2O [cytosol] + ATP [cytosol] + L-Arabinose [extracellular space] -> ADP [cytosol] + Phosphate [cytosol] + H+ [cytosol] + L-Arabinose [cytosol]. L-arabinose transport via ABC system, encoded by MAP_RS10625.
- H2O [cytosol] + ATP [cytosol] + Amylotriose [extracellular space] -> ADP [cytosol] + Phosphate [cytosol] + H+ [cytosol] + Amylotriose [cytosol]. ATP phosphohydrolase (disaccharide-importing) (EC 3.6.3.18), encoded by MAP_RS12985 and MAP_RS12995 and MAP_RS12980 and MAP_RS12990.
- H2O [cytosol] + ATP [cytosol] + Maltose [extracellular space] -> ADP [cytosol] + Phosphate [cytosol] + H+ [cytosol] + Maltose [cytosol]. Maltose-ABC transport (EC 3.6.3.18, 3.6.3.19, 3.A.1.1.-), encoded by MAP_RS12980 or MAP_RS10625 or (MAP_RS12995 and MAP_RS12985 and MAP_RS12990).
- H2O [cytosol] + ATP [cytosol] + Isethionate [extracellular space] -> ADP [cytosol] + Phosphate [cytosol] + H+ [cytosol] + Isethionate [cytosol]. Isethionate transport via ABC system, encoded by MAP_RS09195 and MAP_RS00740 and MAP_RS09205 and MAP_RS00735 and MAP_RS09200 and MAP_RS00730.
- H2O [cytosol] + ATP [cytosol] + butanesulfonate [extracellular space] -> ADP [cytosol] + Phosphate [cytosol] + H+ [cytosol] + butanesulfonate [cytosol]. butanesulfonate transport via ABC system, encoded by MAP_RS09195 and MAP_RS00740 and MAP_RS09205 and MAP_RS00735 and MAP_RS09200 and MAP_RS00730.
- H2O [cytosol] + ATP [cytosol] + BET [extracellular space] -> ADP [cytosol] + Phosphate [cytosol] + H+ [cytosol] + BET [cytosol]. Glycine betaine transport via ABC system (EC 3.A.1.12.-), encoded by MAP_RS01380 or MAP_RS01395.
- Formate [extracellular space] + H+ [extracellular space] <-> Formate [cytosol] + H+ [cytosol]. formate transport in via proton symport, encoded by MAP_RS08930.
- H2O [cytosol] + ATP [cytosol] + L-Proline [extracellular space] -> ADP [cytosol] + Phosphate [cytosol] + H+ [cytosol] + L-Proline [cytosol]. nonpolar-amino-acid-transporting ATPase (EC 3.6.3.22), encoded by MAP_RS01380.
- Mn2+ [extracellular space] + H+ [extracellular space] -> Mn2+ [cytosol] + H+ [cytosol]. manganese transport in via proton symport (EC 2.A.55.-.-), encoded by MAP_RS18070 and MAP_RS04405 and MAP_RS20845 and MAP_RS10495.
- H2O [cytosol] + ATP [cytosol] + Sulfoacetate [extracellular space] -> ADP [cytosol] + Phosphate [cytosol] + H+ [cytosol] + Sulfoacetate [cytosol]. sulfoacetate transport via ABC system, encoded by MAP_RS09195 and MAP_RS00740 and MAP_RS09205 and MAP_RS00735 and MAP_RS09200 and MAP_RS00730.
- H2O [cytosol] + ATP [cytosol] + Maltohexaose [extracellular space] -> ADP [cytosol] + Phosphate [cytosol] + H+ [cytosol] + Maltohexaose [cytosol]. maltohexaose transport via ABC system, encoded by MAP_RS12990 or MAP_RS12985 or MAP_RS12980 or MAP_RS12995.
- H2O [cytosol] + ATP [cytosol] + methanesulfonate [extracellular space] -> ADP [cytosol] + Phosphate [cytosol] + H+ [cytosol] + methanesulfonate [cytosol]. methanesulfonate transport via ABC system, encoded by MAP_RS09195 and MAP_RS00740 and MAP_RS09205 and MAP_RS00735 and MAP_RS09200 and MAP_RS00730.
- H2O [cytosol] + ATP [cytosol] + L-Glutamine [extracellular space] -> ADP [cytosol] + Phosphate [cytosol] + L-Glutamine [cytosol] + H+ [cytosol]. ATP phosphohydrolase (polar-amino-acid-importing) (EC 3.6.3.21, 7.4.2.1), encoded by MAP_RS19975.
- H2O [cytosol] + ATP [cytosol] + D-Glucose [extracellular space] -> ADP [cytosol] + Phosphate [cytosol] + D-Glucose [cytosol] + H+ [cytosol]. D-Glucose-ABC transport (EC 7.5.2.-), encoded by MAP_RS10625.

Genes: MAP_RS19105, MAP_RS08985, MAP_RS09195, MAP_RS00740, MAP_RS09205, MAP_RS00735, MAP_RS09200, MAP_RS00730, MAP_RS10625, MAP_RS12985, MAP_RS12995, MAP_RS12980, MAP_RS12990, MAP_RS01380, MAP_RS01395, MAP_RS08930, MAP_RS18070, MAP_RS04405, MAP_RS20845, MAP_RS10495, MAP_RS19975